One subsystem of EMBL GEMs Aeromonas hydrophila subsp hydrophila ATCC 7966, a genome-scale metabolic model of Aeromonas hydrophila subsp hydrophila ATCC 7966: 224 reactions and 11 genes (part 1 of 2).
The model file names no subsystems; reactions are grouped by the subsystem or pathway that their identifiers have in BiGG, VMH, KEGG or MetaCyc, so a group may be only a fragment of its pathway.

1. (R)-Propane-1,2-diol transport via diffusion (extracellular to periplasm)
   (R)-Propane-1,2-diol [extracellular space] <-> (R)-Propane-1,2-diol [periplasm]
   Genes: YP_854940.1 or YP_854996.1 or YP_855396.1

2. 23cAMP transport via diffusion (extracellular to periplasm)
   2',3'-Cyclic AMP [extracellular space] <-> 2',3'-Cyclic AMP [periplasm]
   Genes: YP_854940.1 or YP_854996.1 or YP_855396.1

3. 23cCMP transport via diffusion (extracellular to periplasm)
   2',3'-Cyclic CMP [extracellular space] <-> 2',3'-Cyclic CMP [periplasm]
   Genes: YP_854940.1 or YP_854996.1 or YP_855396.1

4. 23cGMP transport via diffusion (extracellular to periplasm)
   2',3'-Cyclic GMP [extracellular space] <-> 2',3'-Cyclic GMP [periplasm]
   Genes: YP_854940.1 or YP_854996.1 or YP_855396.1

5. 23cUMP transport via diffusion (extracellular to periplasm)
   2',3'-Cyclic UMP [extracellular space] <-> 2',3'-Cyclic UMP [periplasm]
   Genes: YP_854940.1 or YP_854996.1 or YP_855396.1

6. 2,3-diaminopropionate transport via diffusion
   2,3-diaminopropionate [extracellular space] <-> 2,3-diaminopropionate [periplasm]
   Genes: YP_854940.1 or YP_854996.1 or YP_855396.1

7. Dihydroxyphenylacetaldehyde transport via diffusion (extracellular to periplasm)
   3,4-Dihydroxyphenylacetaldehyde [extracellular space] <-> 3,4-Dihydroxyphenylacetaldehyde [periplasm]
   Genes: YP_854940.1 or YP_854996.1 or YP_855396.1

8. 3AMP transport via diffusion (extracellular to periplasm)
   3'-AMP [extracellular space] <-> 3'-AMP [periplasm]
   Genes: YP_854940.1 or YP_854996.1 or YP_855396.1

9. 3CMP transport via diffusion (extracellular to periplasm)
   3'-cmp [extracellular space] <-> 3'-cmp [periplasm]
   Genes: YP_854940.1 or YP_854996.1 or YP_855396.1

10. 3GMP transport via diffusion (extracellular to periplasm)
   3'-GMP [extracellular space] <-> 3'-GMP [periplasm]
   Genes: YP_854940.1 or YP_854996.1 or YP_855396.1

11. 3 hydroxyphenylacetic acid transport via diffusion extracellular to periplasm
   3 Hydroxyphenylacetic acid [extracellular space] <-> 3 Hydroxyphenylacetic acid [periplasm]
   Genes: YP_854940.1 or YP_854996.1 or YP_855321.1 or YP_855390.1 or YP_855396.1

12. 3-hydroxypropionate transport via diffusion (extracellular to periplasm)
   3-Hydroxypropanoate [extracellular space] <-> 3-Hydroxypropanoate [periplasm]
   Genes: YP_854940.1 or YP_854996.1 or YP_855396.1

13. LalaDgluMdap (tripeptide) transport via diffusion (extracellular to periplasm)
   L-alanine-D-glutamate-meso-2,6-diaminoheptanedioate [extracellular space] <-> L-alanine-D-glutamate-meso-2,6-diaminoheptanedioate [periplasm]
   Genes: YP_854940.1 or YP_854996.1 or YP_855396.1

14. 3UMP transport via diffusion (extracellular to periplasm)
   3'-UMP [extracellular space] <-> 3'-UMP [periplasm]
   Genes: YP_854940.1 or YP_854996.1 or YP_855396.1

15. 4-hydroxyphenylacetaldehyde transport via diffusion (extracellular to periplasm)
   4-Hydroxyphenylacetaldehyde [extracellular space] <-> 4-Hydroxyphenylacetaldehyde [periplasm]
   Genes: YP_854940.1 or YP_854996.1 or YP_855396.1

16. LalaDgluMdapDala (pentapeptide) transport via diffusion (extracellular to periplasm)
   L-alanine-D-glutamate-meso-2,6-diaminoheptanedioate-D-alanine [extracellular space] <-> L-alanine-D-glutamate-meso-2,6-diaminoheptanedioate-D-alanine [periplasm]
   Genes: YP_854940.1 or YP_854996.1 or YP_855396.1

17. 4-aminobutyrate transport via diffusion (extracellular to periplasm)
   4-Aminobutanoate [extracellular space] <-> 4-Aminobutanoate [periplasm]
   Genes: YP_854940.1 or YP_854996.1 or YP_855396.1

18. Acetaldehyde transport via diffusion (extracellular to periplasm)
   Acetaldehyde [extracellular space] <-> Acetaldehyde [periplasm]
   Genes: YP_854940.1 or YP_854996.1 or YP_855396.1

19. N-acetyl-D-galactosamine 1-phosphate transport via diffusion (extracellular to periplasm)
   N-Acetyl-D-galactosamine 1-phosphate [extracellular space] <-> N-Acetyl-D-galactosamine 1-phosphate [periplasm]
   Genes: YP_854940.1 or YP_854996.1 or YP_855396.1

20. N-acetyl-D-galactosamine transport via diffusion (extracellular to periplasm)
   N-Acetyl-D-galactosamine [extracellular space] <-> N-Acetyl-D-galactosamine [periplasm]
   Genes: YP_854940.1 or YP_854996.1 or YP_855396.1

21. N-acetyl-D-glucosamine 1-phosphate transport via diffusion (extracellular to periplasm)
   N-Acetyl-D-glucosamine 1-phosphate [extracellular space] <-> N-Acetyl-D-glucosamine 1-phosphate [periplasm]
   Genes: YP_854940.1 or YP_854996.1 or YP_855396.1

22. N-Acetyl-D-glucosamine transport via diffusion (extracellular to periplasm)
   N-Acetyl-D-glucosamine [extracellular space] <-> N-Acetyl-D-glucosamine [periplasm]
   Genes: YP_854940.1 or YP_854996.1 or YP_855396.1

23. N-acetylmuramate transport via diffusion (extracellular to periplasm)
   N-Acetylmuramate [extracellular space] -> N-Acetylmuramate [periplasm]
   Genes: YP_854940.1 or YP_854996.1 or YP_855396.1

24. O-Acetyl-L-serine transport via diffusion (extracellular to periplasm)
   O-Acetyl-L-serine [extracellular space] <-> O-Acetyl-L-serine [periplasm]
   Genes: YP_854940.1 or YP_854996.1 or YP_855396.1

25. Acetate transport via diffusion (extracellular to periplasm)
   Acetate [extracellular space] <-> Acetate [periplasm]
   Genes: YP_854667.1 or YP_854940.1 or YP_854996.1 or YP_855396.1 or YP_856420.1

26. Adenine transport via diffusion (extracellular to periplasm)
   Adenine [extracellular space] <-> Adenine [periplasm]
   Genes: YP_854940.1 or YP_854996.1 or YP_855396.1

27. Agmatine transport via diffusion (extracellular to periplasm)
   Agmatine [extracellular space] <-> Agmatine [periplasm]
   Genes: YP_854940.1 or YP_854996.1 or YP_855396.1

28. D-alanyl-D-alanine (DalaDala) transport via diffusion (extracellular to periplasm)
   D-Alanyl-D-alanine [extracellular space] <-> D-Alanyl-D-alanine [periplasm]
   Genes: YP_854940.1 or YP_854996.1 or YP_855396.1

29. L-alanine transport via diffusion (extracellular to periplasm)
   L-Alanine [extracellular space] <-> L-Alanine [periplasm]
   Genes: YP_854940.1 or YP_854996.1 or YP_855396.1

30. Allantoin transport via diffusion (extracellular to periplasm)
   Allantoin [extracellular space] <-> Allantoin [periplasm]
   Genes: YP_854940.1 or YP_854996.1 or YP_855396.1

31. AMP transport via diffusion (extracellular to periplasm)
   AMP [extracellular space] <-> AMP [periplasm]
   Genes: YP_854940.1 or YP_854996.1 or YP_855396.1

32. GlcNAc-anhMurNAc transport via diffusion (extracellular to periplasm)
   N-Acetyl-D-glucosamine(anhydrous)N-Acetylmuramic acid [extracellular space] <-> N-Acetyl-D-glucosamine(anhydrous)N-Acetylmuramic acid [periplasm]
   Genes: YP_854940.1 or YP_854996.1 or YP_855396.1

33. L-arabinose transport via diffusion (extracellular to periplasm)
   L-Arabinose [extracellular space] <-> L-Arabinose [periplasm]
   Genes: YP_854940.1 or YP_854996.1 or YP_855396.1

34. Arbutin transport via diffusion (extracellular to periplasm)
   Arbutin [extracellular space] -> Arbutin [periplasm]
   Genes: YP_854940.1 or YP_854996.1 or YP_855396.1

35. L-arginine transport via diffusion (extracellular to periplasm)
   L-Arginine [extracellular space] <-> L-Arginine [periplasm]
   Genes: YP_854940.1 or YP_854996.1 or YP_855396.1

36. L-asparagine transport via diffusion (extracellular to periplasm)
   L-Asparagine [extracellular space] <-> L-Asparagine [periplasm]
   Genes: YP_854940.1 or YP_854996.1 or YP_855396.1

37. Arsenite transport via diffusion (extracellular to periplasm)
   Arsenite [extracellular space] <-> Arsenite [periplasm]
   Genes: YP_854940.1 or YP_854996.1 or YP_855396.1

38. L-aspartate transport via diffusion (extracellular to periplasm)
   L-Aspartate [extracellular space] <-> L-Aspartate [periplasm]
   Genes: YP_854940.1 or YP_854996.1 or YP_855396.1

39. Butanesulfonate transport via diffusion (extracellular to periplasm)
   Butanesulfonate [extracellular space] <-> Butanesulfonate [periplasm]
   Genes: YP_854667.1 or YP_854940.1 or YP_854996.1 or YP_855396.1 or YP_856420.1

40. Butyrate transport via diffusion (extracellular to periplasm)
   Butyrate (n-C4:0) [extracellular space] <-> Butyrate (n-C4:0) [periplasm]
   Genes: YP_854667.1 or YP_854940.1 or YP_854996.1 or YP_855396.1 or YP_856420.1

41. Calcium (Ca+2) transport via diffusion (extracellular to periplasm), EC 3.6.3.8
   Calcium [extracellular space] <-> Calcium [periplasm]
   Genes: YP_854667.1 or YP_854940.1 or YP_854996.1 or YP_855396.1 or YP_856420.1

42. Cadmium (Cd+2) transport via diffusion (extracellular to periplasm)
   Cadmium [extracellular space] <-> Cadmium [periplasm]
   Genes: YP_854667.1 or YP_854940.1 or YP_854996.1 or YP_855396.1 or YP_856420.1

43. L-Cysteinylglycine transport via diffusion (extracellular to periplasm)
   Cys-Gly [extracellular space] <-> Cys-Gly [periplasm]
   Genes: YP_854940.1 or YP_854996.1 or YP_855396.1

44. Choline transport via diffusion (extracellular to periplasm)
   Choline [extracellular space] <-> Choline [periplasm]
   Genes: YP_854940.1 or YP_854996.1 or YP_855396.1

45. Chitobiose transport via diffusion (extracellular to periplasm)
   N,N'-diacetylchitobiose [extracellular space] <-> N,N'-diacetylchitobiose [periplasm]
   Genes: YP_854940.1 or YP_854996.1 or YP_855396.1

46. Cellobiose transport transport via diffusion extracellular to periplasm
   Cellobiose [extracellular space] <-> Cellobiose [periplasm]
   Genes: YP_854940.1 or YP_854996.1 or YP_855321.1 or YP_855390.1 or YP_855396.1

47. Cellobiose transport via permease
   Cellobiose [periplasm] -> Cellobiose [cytosol]

48. Chloride (Cl-1) transport via diffusion (extracellular to periplasm)
   Chloride [extracellular space] <-> Chloride [periplasm]
   Genes: YP_854667.1 or YP_854940.1 or YP_854996.1 or YP_855396.1 or YP_856420.1

49. CMP transport via diffusion (extracellular to periplasm)
   CMP [extracellular space] <-> CMP [periplasm]
   Genes: YP_854940.1 or YP_854996.1 or YP_855396.1

50. Chloramphenicol transport via diffusion (extracellular to periplasm)
   Chloramphenicol [extracellular space] <-> Chloramphenicol [periplasm]
   Genes: YP_854940.1 or YP_854996.1 or YP_855396.1

51. CO2 transport via diffusion (extracellular to periplasm)
   CO2 [extracellular space] <-> CO2 [periplasm]
   Genes: YP_854667.1 or YP_854940.1 or YP_854996.1 or YP_855396.1 or YP_856420.1

52. Cobalt (Co+2) transport via diffusion (extracellular to periplasm)
   Co2+ [extracellular space] <-> Co2+ [periplasm]
   Genes: YP_854667.1 or YP_854940.1 or YP_854996.1 or YP_855396.1 or YP_856420.1

53. L-carnitine transport via diffusion (extracellular to periplasm)
   L-Carnitine [extracellular space] <-> L-Carnitine [periplasm]
   Genes: YP_854940.1 or YP_854996.1 or YP_855396.1

54. Copper (Cu+2) transport via diffusion (extracellular to periplasm)
   Cu2+ [extracellular space] <-> Cu2+ [periplasm]
   Genes: YP_854667.1 or YP_854940.1 or YP_854996.1 or YP_855396.1 or YP_856420.1

55. Copper (Cu+1) transport via diffusion (extracellular to periplasm)
   Cu+ [extracellular space] <-> Cu+ [periplasm]
   Genes: YP_854667.1 or YP_854940.1 or YP_854996.1 or YP_855396.1 or YP_856420.1

56. Cyanide transport via diffusion (extracellular to periplasm)
   Hydrogen cyanide [extracellular space] <-> Hydrogen cyanide [periplasm]
   Genes: YP_854940.1 or YP_854996.1 or YP_855396.1

57. Cyanate transport via diffusion (extracellular to periplasm)
   Cyanate [extracellular space] <-> Cyanate [periplasm]
   Genes: YP_854940.1 or YP_854996.1 or YP_855396.1

58. D-cysteine transport via diffusion (extracellular to periplasm)
   D-Cysteine [extracellular space] <-> D-Cysteine [periplasm]
   Genes: YP_854940.1 or YP_854996.1 or YP_855396.1

59. L-cysteine transport via diffusion (extracellular to periplasm)
   L-Cysteine [extracellular space] <-> L-Cysteine [periplasm]
   Genes: YP_854940.1 or YP_854996.1 or YP_855396.1

60. Cytidine transport via diffusion (extracellular to periplasm)
   Cytidine [extracellular space] <-> Cytidine [periplasm]
   Genes: YP_854940.1 or YP_854996.1 or YP_855396.1

61. D-Alanine transport via diffusion (extracellular to periplasm)
   D-Alanine [extracellular space] <-> D-Alanine [periplasm]
   Genes: YP_854940.1 or YP_854996.1 or YP_855396.1

62. DAMP transport via diffusion (extracellular to periplasm)
   DAMP [extracellular space] <-> DAMP [periplasm]
   Genes: YP_854940.1 or YP_854996.1 or YP_855396.1

63. 1,5-Diaminopentane transport via diffusion (extracellular to periplasm)
   1,5-Diaminopentane [extracellular space] <-> 1,5-Diaminopentane [periplasm]
   Genes: YP_854940.1 or YP_854996.1 or YP_855396.1

64. D-arabinose transport via diffusion (extracellular to periplasm)
   D Arabinose [extracellular space] <-> D Arabinose [periplasm]
   Genes: YP_854940.1 or YP_854996.1 or YP_855321.1 or YP_855390.1 or YP_855396.1

65. Decanoate transport via diffusion (extracellular to periplasm)
   Decanoate (n-C10:0) [extracellular space] <-> Decanoate (n-C10:0) [periplasm]
   Genes: YP_854940.1 or YP_854996.1 or YP_855396.1

66. DCMP transport via diffusion (extracellular to periplasm)
   DCMP [extracellular space] <-> DCMP [periplasm]
   Genes: YP_854940.1 or YP_854996.1 or YP_855396.1

67. DGMP transport via diffusion (extracellular to periplasm)
   DGMP [extracellular space] <-> DGMP [periplasm]
   Genes: YP_854940.1 or YP_854996.1 or YP_855396.1

68. Deoxyguanosine transport via diffusion (extracellular to periplasm)
   Deoxyguanosine [extracellular space] <-> Deoxyguanosine [periplasm]
   Genes: YP_854940.1 or YP_854996.1 or YP_855396.1

69. DIMP transport via diffusion (extracellular to periplasm)
   DIMP [extracellular space] <-> DIMP [periplasm]
   Genes: YP_854940.1 or YP_854996.1 or YP_855396.1

70. Deoxyinosine transport via diffusion (extracellular to periplasm)
   Deoxyinosine [extracellular space] <-> Deoxyinosine [periplasm]
   Genes: YP_854940.1 or YP_854996.1 or YP_855396.1

71. D-lactate transport via diffusion (extracellular to periplasm)
   D-Lactate [extracellular space] <-> D-Lactate [periplasm]
   Genes: YP_854940.1 or YP_854996.1 or YP_855396.1

72. Dimethyl sulfoxide transport via diffusion (extracellular to periplasm)
   Dimethyl sulfoxide [extracellular space] <-> Dimethyl sulfoxide [periplasm]
   Genes: YP_854940.1 or YP_854996.1 or YP_855396.1

73. Dimethyl sulfide transport via diffusion (extracellular to periplasm)
   Dimethyl sulfide [extracellular space] <-> Dimethyl sulfide [periplasm]
   Genes: YP_854940.1 or YP_854996.1 or YP_855396.1

74. Dopamine transport via diffusion (extracellular to periplasm)
   Dopamine [extracellular space] <-> Dopamine [periplasm]
   Genes: YP_854940.1 or YP_854996.1 or YP_855396.1

75. Doxorubicin transport via diffusion (extracellular to periplasm)
   Doxorubicin [extracellular space] <-> Doxorubicin [periplasm]
   Genes: YP_854940.1 or YP_854996.1 or YP_855396.1

76. DTMP transport via diffusion (extracellular to periplasm)
   DTMP [extracellular space] <-> DTMP [periplasm]
   Genes: YP_854940.1 or YP_854996.1 or YP_855396.1

77. DUMP transport via diffusion (extracellular to periplasm)
   DUMP [extracellular space] <-> DUMP [periplasm]
   Genes: YP_854940.1 or YP_854996.1 or YP_855396.1

78. Ethanolamine transport via diffusion (extracellular)
   Ethanolamine [extracellular space] <-> Ethanolamine [periplasm]
   Genes: YP_854940.1 or YP_854996.1 or YP_855396.1

79. Ethanol transport via diffusion (extracellular to periplasm)
   Ethanol [extracellular space] <-> Ethanol [periplasm]
   Genes: YP_854667.1 or YP_854940.1 or YP_854996.1 or YP_855396.1 or YP_856420.1

80. Fructose 6-phosphate transport via diffusion (extracellular to periplasm)
   D-Fructose 6-phosphate [extracellular space] <-> D-Fructose 6-phosphate [periplasm]
   Genes: YP_854940.1 or YP_854996.1 or YP_855396.1

81. Formaldehyde transport via diffusion (extracellular to periplasm)
   Formaldehyde [extracellular space] <-> Formaldehyde [periplasm]
   Genes: YP_854940.1 or YP_854996.1 or YP_855396.1

82. Iron (II) transport via diffusion (extracellular to periplasm)
   Fe2+ [extracellular space] <-> Fe2+ [periplasm]
   Genes: YP_854667.1 or YP_854940.1 or YP_854996.1 or YP_855396.1 or YP_856420.1

83. Iron (III) transport via diffusion (extracellular to periplasm)
   Fe3+ [extracellular space] <-> Fe3+ [periplasm]
   Genes: YP_854667.1 or YP_854940.1 or YP_854996.1 or YP_855396.1 or YP_856420.1

84. Ferrioxamine G transport via diffusion extracellular to periplasm
   Ferrioxamine-G [extracellular space] <-> Ferrioxamine-G [periplasm]

85. Formate transport via diffusion (extracellular to periplasm)
   Formate [extracellular space] <-> Formate [periplasm]
   Genes: YP_854667.1 or YP_854940.1 or YP_854996.1 or YP_855396.1 or YP_856420.1

86. D-fructose transport via diffusion (extracellular to periplasm)
   D-Fructose [extracellular space] <-> D-Fructose [periplasm]
   Genes: YP_854940.1 or YP_854996.1 or YP_855396.1

87. D-fructuronate transport via diffusion (extracellular)
   D-Fructuronate [extracellular space] <-> D-Fructuronate [periplasm]
   Genes: YP_854940.1 or YP_854996.1 or YP_855396.1

88. Fumarate transport via diffusion (extracellular to periplasm)
   Fumarate [extracellular space] <-> Fumarate [periplasm]
   Genes: YP_854940.1 or YP_854996.1 or YP_855396.1

89. Fusidic acid transport via diffusion (extracellular to periplasm)
   Fusidic acid [extracellular space] <-> Fusidic acid [periplasm]
   Genes: YP_854940.1 or YP_854996.1 or YP_855396.1

90. D-glucose 1-phosphate transport via diffusion
   D-Glucose 1-phosphate [extracellular space] <-> D-Glucose 1-phosphate [periplasm]
   Genes: YP_854940.1 or YP_854996.1 or YP_855396.1

91. Glycero-3-phosphocholine transport via diffusion (extracellular to periplasm)
   Sn-Glycero-3-phosphocholine [extracellular space] <-> Sn-Glycero-3-phosphocholine [periplasm]
   Genes: YP_854940.1 or YP_854996.1 or YP_855396.1

92. Glycero-3-phosphoethanolamine transport via diffusion (extracellular to periplasm)
   Sn-Glycero-3-phosphoethanolamine [extracellular space] <-> Sn-Glycero-3-phosphoethanolamine [periplasm]
   Genes: YP_854940.1 or YP_854996.1 or YP_855396.1

93. Glycerophoglycerol transport via diffusion (extracellular to periplasm)
   Glycerophosphoglycerol [extracellular space] <-> Glycerophosphoglycerol [periplasm]
   Genes: YP_854940.1 or YP_854996.1 or YP_855396.1

94. Glycero-3-phospho-1-inositol transport via diffusion (extracellular to periplasm)
   Sn-Glycero-3-phospho-1-inositol [extracellular space] <-> Sn-Glycero-3-phospho-1-inositol [periplasm]
   Genes: YP_854940.1 or YP_854996.1 or YP_855396.1

95. Glycerophosphserine transport via diffusion (extracellular to periplasm)
   Glycerophosphoserine [extracellular space] <-> Glycerophosphoserine [periplasm]
   Genes: YP_854940.1 or YP_854996.1 or YP_855396.1

96. Glucose 6-phosphate transport via diffusion (extracellular to periplasm)
   D-Glucose 6-phosphate [extracellular space] <-> D-Glucose 6-phosphate [periplasm]
   Genes: YP_854940.1 or YP_854996.1 or YP_855396.1

97. D-galactose 1-phosphate transport via diffusion (extracellular to periplasm)
   Alpha-D-Galactose 1-phosphate [extracellular space] <-> Alpha-D-Galactose 1-phosphate [periplasm]
   Genes: YP_854940.1 or YP_854996.1 or YP_855396.1

98. Beta D-galactose transport via diffusion (extracellular to periplasm)
   Beta D-Galactose [extracellular space] <-> Beta D-Galactose [periplasm]
   Genes: YP_854940.1 or YP_854996.1 or YP_855396.1

99. D-galactose transport via diffusion (extracellular to periplasm)
   D-Galactose [extracellular space] <-> D-Galactose [periplasm]
   Genes: YP_854940.1 or YP_854996.1 or YP_855396.1

100. Galactitol transport via diffusion (extracellular to periplasm)
   Galactitol [extracellular space] <-> Galactitol [periplasm]
   Genes: YP_854940.1 or YP_854996.1 or YP_855396.1

101. D-galacturonate transport via diffusion (extracellular to periplasm)
   D-Galacturonate [extracellular space] <-> D-Galacturonate [periplasm]
   Genes: YP_854667.1 or YP_854940.1 or YP_854996.1 or YP_855396.1 or YP_856420.1

102. D-glucosamine 6-phosphate transport via diffusion (extracellular to periplasm)
   D-Glucosamine 6-phosphate [extracellular space] <-> D-Glucosamine 6-phosphate [periplasm]
   Genes: YP_854940.1 or YP_854996.1 or YP_855396.1

103. GDP transport via diffusion (extracellular to periplasm)
   GDP [extracellular space] <-> GDP [periplasm]
   Genes: YP_854940.1 or YP_854996.1 or YP_855396.1

104. D-gluconate transport via diffusion (extracellular to periplasm)
   D-Gluconate [extracellular space] <-> D-Gluconate [periplasm]
   Genes: YP_854940.1 or YP_854996.1 or YP_855396.1

105. Glucose transport via diffusion (extracellular to periplasm)
   D-Glucose [extracellular space] <-> D-Glucose [periplasm]
   Genes: YP_854940.1 or YP_854996.1 or YP_855396.1 or YP_855707.1

106. D-glucuronate 1-phosphate transport via diffusion (extracellular to periplasm)
   D-Glucuronate 1-phosphate [extracellular space] <-> D-Glucuronate 1-phosphate [periplasm]
   Genes: YP_854940.1 or YP_854996.1 or YP_855396.1

107. D-glucuronat transport via diffusion (extracellular to periplasm)
   D-Glucuronate [extracellular space] <-> D-Glucuronate [periplasm]
   Genes: YP_854667.1 or YP_854940.1 or YP_854996.1 or YP_855396.1 or YP_856420.1

108. L-glutamine transport via diffusion (extracellular to periplasm)
   L-Glutamine [extracellular space] <-> L-Glutamine [periplasm]
   Genes: YP_854940.1 or YP_854996.1 or YP_855396.1

109. L-glutamate transport via diffusion (extracellular to periplasm)
   L-Glutamate [extracellular space] <-> L-Glutamate [periplasm]
   Genes: YP_854940.1 or YP_854996.1 or YP_855396.1

110. Glyceraldehyde transport via diffusion (extracellular to periplasm)
   D-Glyceraldehyde [extracellular space] <-> D-Glyceraldehyde [periplasm]
   Genes: YP_854940.1 or YP_854996.1 or YP_855396.1

111. Glycine betaine transport via diffusion (extracellular to periplasm)
   Glycine betaine [extracellular space] <-> Glycine betaine [periplasm]
   Genes: YP_854940.1 or YP_854996.1 or YP_855396.1

112. Glycerol-2-phosphate transport via diffusion (extracellular to periplasm)
   Glycerol 2-phosphate [extracellular space] <-> Glycerol 2-phosphate [periplasm]
   Genes: YP_854940.1 or YP_854996.1 or YP_855396.1

Subsystem: Transport, Outer Membrane Porin